Homologous recombination - Synechococcus sp. CBW1002
KEGG pathway synz03440
Organism: Synechococcus sp. CBW1002 (Prokaryotes > Bacteria > Cyanobacteriota > Synechococcus)
Projected from a reference pathway through KEGG orthologs, so not all of it need apply to this organism.
Only part of this genome's gene assignments is listed here.
Class: Genetic Information Processing > Replication and repair

Genes
H8F24_10725: polyribonucleotide nucleotidyltransferase [K00962; EC 2.7.7.8]
ruvC (H8F24_11130): crossover junction endodeoxyribonuclease RuvC [K01159; EC 3.1.21.10]
dnaB (H8F24_06135): replicative DNA helicase [K02314; EC 5.6.2.3]
polA (H8F24_18220): DNA polymerase I [K02335; EC 2.7.7.7]
holA (H8F24_06575): DNA polymerase III subunit delta [K02340; EC 2.7.7.7]
ruvB (H8F24_06215): holliday junction DNA helicase RuvB [K03551; EC 5.6.2.4]
recO (H8F24_13220): DNA repair protein RecO (recombination protein O) [K03584]
recF (H8F24_08465): DNA replication and repair protein RecF [K03629]
recN (H8F24_05405): DNA repair protein RecN (Recombination protein N) [K03631]
recG (H8F24_15640): ATP-dependent DNA helicase RecG [K03655; EC 5.6.2.4]
priA (H8F24_00420): primosomal protein N' (replication factor Y) (superfamily II helicase) [K04066; EC 5.6.2.4]
recJ (H8F24_17075): single-stranded-DNA-specific exonuclease [K07462; EC 3.1.-.-]
